Metabolic pathways - Gryllotalpicola protaetiae (part 1 of 3)
KEGG pathway gry01100
Organism: Gryllotalpicola protaetiae (Prokaryotes > Bacteria > Actinomycetota > Gryllotalpicola)
The steps and any description are KEGG's general ones. This genome's genes are matched to them by orthology.
Only part of this genome's gene assignments is listed here.
Class: Pathway map

Valine/isoleucine biosynthesis, pyruvate => valine / 2-oxobutanoate => isoleucine (module M00019, complete in this genome)
Step 1: Pyruvate <=> (S)-2-Acetolactate. (S)-2-Acetolactate + CO2 <=> 2 Pyruvate (R00226, EC 2.2.1.6). Catalysed by acetolactate synthase I/II/III large subunit: D7I44_01060; acetolactate synthase I/III small subunit: ilvN (D7I44_01055).
Step 2: (S)-2-Acetolactate <=> 3-Hydroxy-3-methyl-2-oxobutanoic acid (R05071, EC 1.1.1.86). Catalysed by ketol-acid reductoisomerase: ilvC (D7I44_01050).
Step 3: 3-Hydroxy-3-methyl-2-oxobutanoic acid => (R)-2,3-Dihydroxy-3-methylbutanoate. (R)-2,3-Dihydroxy-3-methylbutanoate + NADP+ <=> 3-Hydroxy-3-methyl-2-oxobutanoic acid + NADPH + H+ (R04440, EC 1.1.1.86). Catalysed by ketol-acid reductoisomerase: ilvC.
* Alternative to steps 2-3: (S)-2-Acetolactate => (R)-2,3-Dihydroxy-3-methylbutanoate. (R)-2,3-Dihydroxy-3-methylbutanoate + NADP+ <=> (S)-2-Acetolactate + NADPH + H+ (R04439, EC 1.1.1.86). Catalysed by ketol-acid reductoisomerase: ilvC.
Step 4: (R)-2,3-Dihydroxy-3-methylbutanoate <=> 3-Methyl-2-oxobutanoic acid. (R)-2,3-Dihydroxy-3-methylbutanoate <=> 3-Methyl-2-oxobutanoic acid + H2O (R04441, EC 4.2.1.9). Catalysed by dihydroxy-acid dehydratase: ilvD (D7I44_01065).
Step 5: 3-Methyl-2-oxobutanoic acid <=> L-Valine. Reaction R01214.
Step 6: New starting compound: 2-Oxobutanoate <=> (S)-2-Aceto-2-hydroxybutanoate. Pyruvate + 2-Oxobutanoate <=> (S)-2-Aceto-2-hydroxybutanoate + CO2 (R08648, EC 2.2.1.6). Catalysed by acetolactate synthase I/II/III large subunit: D7I44_01060; acetolactate synthase I/III small subunit: ilvN.
Step 7: (S)-2-Aceto-2-hydroxybutanoate <=> (R)-3-Hydroxy-3-methyl-2-oxopentanoate (R05069, EC 1.1.1.86). Catalysed by ketol-acid reductoisomerase: ilvC.
Step 8: (R)-3-Hydroxy-3-methyl-2-oxopentanoate => (R)-2,3-Dihydroxy-3-methylpentanoate. (R)-2,3-Dihydroxy-3-methylpentanoate + NADP+ <=> (R)-3-Hydroxy-3-methyl-2-oxopentanoate + NADPH + H+ (R05068, EC 1.1.1.86). Catalysed by ketol-acid reductoisomerase: ilvC.
Step 9: (R)-2,3-Dihydroxy-3-methylpentanoate <=> (S)-3-Methyl-2-oxopentanoic acid. (R)-2,3-Dihydroxy-3-methylpentanoate <=> (S)-3-Methyl-2-oxopentanoic acid + H2O (R05070, EC 4.2.1.9). Catalysed by dihydroxy-acid dehydratase: ilvD.
Step 10: (S)-3-Methyl-2-oxopentanoic acid <=> L-Isoleucine. Reaction R02199.

Histidine biosynthesis, PRPP => histidine (module M00026, complete in this genome)
Step 1: 5-Phospho-alpha-D-ribose 1-diphosphate <=> 1-(5-Phospho-D-ribosyl)-ATP. Reaction R01071.
Step 2: 1-(5-Phospho-D-ribosyl)-ATP <=> Phosphoribosyl-AMP. Reaction R04035.
Step 3: Phosphoribosyl-AMP <=> 5-(5-Phospho-D-ribosylaminoformimino)-1-(5-phosphoribosyl)-imidazole-4-carboxamide. Phosphoribosyl-AMP + H2O <=> 5-(5-Phospho-D-ribosylaminoformimino)-1-(5-phosphoribosyl)-imidazole-4-carboxamide (R04037, EC 3.5.4.19). Catalysed by phosphoribosyl-AMP cyclohydrolase: hisI (D7I44_16240).
Step 4: 5-(5-Phospho-D-ribosylaminoformimino)-1-(5-phosphoribosyl)-imidazole-4-carboxamide <=> N-(5'-Phospho-D-1'-ribulosylformimino)-5-amino-1-(5''-phospho-D-ribosyl)-4-imidazolecarboxamide (R04640, EC 5.3.1.16). Catalysed by phosphoribosyl isomerase A: priA (D7I44_14105).
Step 5: N-(5'-Phospho-D-1'-ribulosylformimino)-5-amino-1-(5''-phospho-D-ribosyl)-4-imidazolecarboxamide <=> D-erythro-1-(Imidazol-4-yl)glycerol 3-phosphate. N-(5'-Phospho-D-1'-ribulosylformimino)-5-amino-1-(5''-phospho-D-ribosyl)-4-imidazolecarboxamide + L-Glutamine <=> D-erythro-1-(Imidazol-4-yl)glycerol 3-phosphate + 1-(5'-Phosphoribosyl)-5-amino-4-imidazolecarboxamide + L-Glutamate (R04558, EC 4.3.2.10). Catalysed by imidazole glycerol-phosphate synthase subunit HisF: hisF (D7I44_16245); imidazole glycerol-phosphate synthase subunit HisH: hisH (D7I44_14100).
Step 6: D-erythro-1-(Imidazol-4-yl)glycerol 3-phosphate <=> 3-(Imidazol-4-yl)-2-oxopropyl phosphate. D-erythro-1-(Imidazol-4-yl)glycerol 3-phosphate <=> 3-(Imidazol-4-yl)-2-oxopropyl phosphate + H2O (R03457, EC 4.2.1.19). Catalysed by imidazoleglycerol-phosphate dehydratase: hisB (D7I44_14095).
Step 7: 3-(Imidazol-4-yl)-2-oxopropyl phosphate <=> L-Histidinol phosphate. Reaction R03243.
Step 8: L-Histidinol phosphate <=> L-Histidinol. L-Histidinol phosphate + H2O <=> L-Histidinol + Orthophosphate (R03013, EC 3.1.3.15). Catalysed by histidinol-phosphatase: D7I44_01910.
Step 9: L-Histidinol <=> L-Histidinal. L-Histidinol + NAD+ <=> L-Histidinal + NADH + H+ (R03012, EC 1.1.1.23). Catalysed by histidinol dehydrogenase: hisD (D7I44_15350).
Step 10: L-Histidinal <=> L-Histidine. L-Histidinal + H2O + NAD+ <=> L-Histidine + NADH + H+ (R01163, EC 1.1.1.23). Catalysed by histidinol dehydrogenase: hisD.

De novo purine biosynthesis, PRPP + glutamine => IMP (module M00048, complete in this genome)
Step 1: 5-Phospho-alpha-D-ribose 1-diphosphate + L-Glutamine <=> 5-Phosphoribosylamine. Reaction R01072.
Step 2: 5-Phosphoribosylamine <=> 5'-Phosphoribosylglycinamide. ATP + 5-Phosphoribosylamine + Glycine <=> ADP + Orthophosphate + 5'-Phosphoribosylglycinamide (R04144, EC 6.3.4.13). Catalysed by phosphoribosylamine---glycine ligase: purD (D7I44_06625).
Step 3: 5'-Phosphoribosylglycinamide <=> 5'-Phosphoribosyl-N-formylglycinamide. 10-Formyltetrahydrofolate + 5'-Phosphoribosylglycinamide <=> Tetrahydrofolate + 5'-Phosphoribosyl-N-formylglycinamide (R04325, EC 2.1.2.2). Catalysed by phosphoribosylglycinamide formyltransferase 1: D7I44_04805.
Step 4: 5'-Phosphoribosyl-N-formylglycinamide <=> 2-(Formamido)-N1-(5'-phosphoribosyl)acetamidine. ATP + 5'-Phosphoribosyl-N-formylglycinamide + L-Glutamine + H2O <=> ADP + Orthophosphate + 2-(Formamido)-N1-(5'-phosphoribosyl)acetamidine + L-Glutamate (R04463, EC 6.3.5.3). Catalysed by phosphoribosylformylglycinamidine synthase subunit PurQ / glutaminase: purQ (D7I44_06655); phosphoribosylformylglycinamidine synthase subunit PurL: purL (D7I44_06690).
Step 5: 2-(Formamido)-N1-(5'-phosphoribosyl)acetamidine <=> Aminoimidazole ribotide. Reaction R04208.
Step 6: Aminoimidazole ribotide <=> 5-Carboxyamino-1-(5-phospho-D-ribosyl)imidazole. Reaction R07404.
Step 7: 5-Carboxyamino-1-(5-phospho-D-ribosyl)imidazole <=> 1-(5-Phospho-D-ribosyl)-5-amino-4-imidazolecarboxylate (R07405, EC 5.4.99.18). Catalysed by 5-(carboxyamino)imidazole ribonucleotide mutase: purE (D7I44_12535).
Step 8: 1-(5-Phospho-D-ribosyl)-5-amino-4-imidazolecarboxylate <=> 1-(5'-Phosphoribosyl)-5-amino-4-(N-succinocarboxamide)-imidazole. Reaction R04591.
Step 9: 1-(5'-Phosphoribosyl)-5-amino-4-(N-succinocarboxamide)-imidazole <=> 1-(5'-Phosphoribosyl)-5-amino-4-imidazolecarboxamide. Reaction R04559.
Step 10: 1-(5'-Phosphoribosyl)-5-amino-4-imidazolecarboxamide <=> 1-(5'-Phosphoribosyl)-5-formamido-4-imidazolecarboxamide. 10-Formyltetrahydrofolate + 1-(5'-Phosphoribosyl)-5-amino-4-imidazolecarboxamide <=> Tetrahydrofolate + 1-(5'-Phosphoribosyl)-5-formamido-4-imidazolecarboxamide (R04560, EC 2.1.2.3). Catalysed by phosphoribosylaminoimidazolecarboxamide formyltransferase / IMP cyclohydrolase: purH (D7I44_04800).
Step 11: 1-(5'-Phosphoribosyl)-5-formamido-4-imidazolecarboxamide <=> IMP. IMP + H2O <=> 1-(5'-Phosphoribosyl)-5-formamido-4-imidazolecarboxamide (R01127, EC 3.5.4.10). Catalysed by phosphoribosylaminoimidazolecarboxamide formyltransferase / IMP cyclohydrolase: purH.

Riboflavin biosynthesis, plants and bacteria, GTP => riboflavin/FMN/FAD (module M00125, complete in this genome)
Step 1: GTP <=> 2,5-Diamino-6-(5-phospho-D-ribosylamino)pyrimidin-4(3H)-one. GTP + 4 H2O <=> Formate + 2,5-Diamino-6-(5-phospho-D-ribosylamino)pyrimidin-4(3H)-one + 2 Orthophosphate (R00425, EC 3.5.4.25). Catalysed by 3,4-dihydroxy 2-butanone 4-phosphate synthase / GTP cyclohydrolase II: ribA (D7I44_12275).
Step 2: 2,5-Diamino-6-(5-phospho-D-ribosylamino)pyrimidin-4(3H)-one <=> 5-Amino-6-(5'-phosphoribosylamino)uracil. 2,5-Diamino-6-(5-phospho-D-ribosylamino)pyrimidin-4(3H)-one + H2O <=> 5-Amino-6-(5'-phosphoribosylamino)uracil + Ammonia (R03459, EC 3.5.4.26). Catalysed by diaminohydroxyphosphoribosylaminopyrimidine deaminase / 5-amino-6-(5-phosphoribosylamino)uracil reductase: ribD (D7I44_12285).
Step 3: 5-Amino-6-(5'-phosphoribosylamino)uracil <=> 5-Amino-6-(5'-phospho-D-ribitylamino)uracil. 5-Amino-6-(5'-phospho-D-ribitylamino)uracil + NADP+ <=> 5-Amino-6-(5'-phosphoribosylamino)uracil + NADPH + H+ (R03458, EC 1.1.1.193). Catalysed by diaminohydroxyphosphoribosylaminopyrimidine deaminase / 5-amino-6-(5-phosphoribosylamino)uracil reductase: ribD.
Step 4: 5-Amino-6-(5'-phospho-D-ribitylamino)uracil <=> 5-Amino-6-(1-D-ribitylamino)uracil. 5-Amino-6-(5'-phospho-D-ribitylamino)uracil + H2O <=> 5-Amino-6-(1-D-ribitylamino)uracil + Orthophosphate (R07280, EC 3.1.3.104). Catalysed by 5-amino-6-(5-phospho-D-ribitylamino)uracil phosphatase: D7I44_09485.
Step 5: New starting compound: D-Ribulose 5-phosphate <=> L-3,4-Dihydroxybutan-2-one 4-phosphate. D-Ribulose 5-phosphate <=> L-3,4-Dihydroxybutan-2-one 4-phosphate + Formate (R07281, EC 4.1.99.12). Catalysed by 3,4-dihydroxy 2-butanone 4-phosphate synthase / GTP cyclohydrolase II: ribA.
Step 6: 5-Amino-6-(1-D-ribitylamino)uracil + L-3,4-Dihydroxybutan-2-one 4-phosphate <=> 6,7-Dimethyl-8-(D-ribityl)lumazine. Reaction R04457.
Step 7: 6,7-Dimethyl-8-(D-ribityl)lumazine <=> Riboflavin. Reaction R00066.
Step 8: Riboflavin <=> FMN. Reaction R00549.
Step 9: FMN <=> FAD. Reaction R00161.

Shikimate pathway, phosphoenolpyruvate + erythrose-4P => chorismate (module M00022, complete in this genome)
Step 1: Phosphoenolpyruvate + D-Erythrose 4-phosphate <=> 2-Dehydro-3-deoxy-D-arabino-heptonate 7-phosphate. Phosphoenolpyruvate + D-Erythrose 4-phosphate + H2O <=> 2-Dehydro-3-deoxy-D-arabino-heptonate 7-phosphate + Orthophosphate (R01826, EC 2.5.1.54). Catalysed by 3-deoxy-7-phosphoheptulonate synthase: D7I44_15225.
Step 2: 2-Dehydro-3-deoxy-D-arabino-heptonate 7-phosphate <=> 3-Dehydroquinate. Reaction R03083.
Step 3: 3-Dehydroquinate <=> 3-Dehydroshikimate. 3-Dehydroquinate <=> 3-Dehydroshikimate + H2O (R03084, EC 4.2.1.10). Catalysed by 3-dehydroquinate dehydratase II: aroQ (D7I44_16365).
Step 4: 3-Dehydroshikimate <=> Shikimate. Reaction R02413.
Step 5: Shikimate <=> Shikimate 3-phosphate. Reaction R02412.
Step 6: Shikimate 3-phosphate <=> 5-O-(1-Carboxyvinyl)-3-phosphoshikimate. Phosphoenolpyruvate + Shikimate 3-phosphate <=> Orthophosphate + 5-O-(1-Carboxyvinyl)-3-phosphoshikimate (R03460, EC 2.5.1.19). Catalysed by 3-phosphoshikimate 1-carboxyvinyltransferase: aroA (D7I44_12800).
Step 7: 5-O-(1-Carboxyvinyl)-3-phosphoshikimate <=> Chorismate. 5-O-(1-Carboxyvinyl)-3-phosphoshikimate <=> Chorismate + Orthophosphate (R01714, EC 4.2.3.5). Catalysed by chorismate synthase: aroC (D7I44_16400).

Ornithine biosynthesis, glutamate => ornithine (module M00028, complete in this genome)
Step 1: L-Glutamate <=> N-Acetyl-L-glutamate. Acetyl-CoA + L-Glutamate <=> CoA + N-Acetyl-L-glutamate (R00259, EC 2.3.1.1). Catalysed by glutamate N-acetyltransferase / amino-acid N-acetyltransferase: argJ (D7I44_14160); N-acetylglutamate synthase: D7I44_14815.
Step 2: N-Acetyl-L-glutamate <=> N-Acetyl-L-glutamate 5-phosphate. ATP + N-Acetyl-L-glutamate <=> ADP + N-Acetyl-L-glutamate 5-phosphate (R02649, EC 2.7.2.8). Catalysed by acetylglutamate kinase: argB (D7I44_14165).
Step 3: N-Acetyl-L-glutamate 5-phosphate <=> N-Acetyl-L-glutamate 5-semialdehyde. Reaction R03443.
Step 4: N-Acetyl-L-glutamate 5-semialdehyde <=> N-Acetylornithine. N-Acetylornithine + 2-Oxoglutarate <=> N-Acetyl-L-glutamate 5-semialdehyde + L-Glutamate (R02283, EC 2.6.1.11). Catalysed by acetylornithine/N-succinyldiaminopimelate aminotransferase: D7I44_14170.
Step 5: N-Acetylornithine <=> L-Ornithine. N-Acetylornithine + L-Glutamate <=> L-Ornithine + N-Acetyl-L-glutamate (R02282, EC 2.3.1.35). Catalysed by glutamate N-acetyltransferase / amino-acid N-acetyltransferase: argJ.

Citrate cycle, first carbon oxidation, oxaloacetate => 2-oxoglutarate (module M00010, complete in this genome)
Step 1: Oxaloacetate + Acetyl-CoA <=> Citrate. Citrate + CoA <=> Acetyl-CoA + H2O + Oxaloacetate (R00351, EC 2.3.3.1). Catalysed by citrate synthase: D7I44_02555, D7I44_02750.
Step 2: Citrate <=> Isocitrate. Citrate <=> cis-Aconitate + H2O (R01325, EC 4.2.1.3). Catalysed by aconitate hydratase A / 2-methylisocitrate dehydratase: acnA (D7I44_16745). Then: Isocitrate <=> cis-Aconitate + H2O (R01900, EC 4.2.1.3). Catalysed by aconitate hydratase A / 2-methylisocitrate dehydratase: acnA. Alternatively: Citrate <=> Isocitrate (R01324, EC 4.2.1.3). Catalysed by aconitate hydratase A / 2-methylisocitrate dehydratase: acnA.
Step 3: Isocitrate <=> 2-Oxoglutarate. Reaction R01899 then R00268 or R00267 or R00709.

Gluconeogenesis, oxaloacetate => fructose-6P (module M00003, complete in this genome)
Step 1: Oxaloacetate <=> Phosphoenolpyruvate. GTP + Oxaloacetate <=> GDP + Phosphoenolpyruvate + CO2 (R00431, EC 4.1.1.32). Catalysed by phosphoenolpyruvate carboxykinase (GTP): D7I44_12185. Alternatively: ITP + Oxaloacetate <=> IDP + Phosphoenolpyruvate + CO2 (R00726, EC 4.1.1.32). Catalysed by phosphoenolpyruvate carboxykinase (GTP): D7I44_12185.
Step 2: Phosphoenolpyruvate <=> 2-Phospho-D-glycerate. Reaction R00658.
Step 3: 2-Phospho-D-glycerate <=> 3-Phospho-D-glycerate. Reaction R01518.
Step 4: 3-Phospho-D-glycerate <=> 3-Phospho-D-glyceroyl phosphate. Reaction R01512.
Step 5: 3-Phospho-D-glyceroyl phosphate <=> D-Glyceraldehyde 3-phosphate. D-Glyceraldehyde 3-phosphate + Orthophosphate + NAD+ <=> 3-Phospho-D-glyceroyl phosphate + NADH + H+ (R01061, EC 1.2.1.12). Catalysed by glyceraldehyde 3-phosphate dehydrogenase (phosphorylating): gap (D7I44_15965), gap (D7I44_16440).
Step 6: D-Glyceraldehyde 3-phosphate <=> Glycerone phosphate. Reaction R01015.
Step 7: Glycerone phosphate + D-Glyceraldehyde 3-phosphate <=> D-Fructose 1,6-bisphosphate. Reaction R01068.
Step 8: D-Fructose 1,6-bisphosphate <=> D-Fructose 6-phosphate. D-Fructose 1,6-bisphosphate + H2O <=> D-Fructose 6-phosphate + Orthophosphate (R00762, EC 3.1.3.11). Catalysed by fructose-1,6-bisphosphatase II: glpX (D7I44_12195).

UDP-Glc biosynthesis, Glc => UDP-Glc (module M00549, complete in this genome)
Step 1: alpha-D-Glucose <=> alpha-D-Glucose 6-phosphate. ATP + alpha-D-Glucose <=> ADP + alpha-D-Glucose 6-phosphate (R01786, EC 2.7.1.2). Catalysed by glucokinase: D7I44_13760; glucokinase: D7I44_04740, D7I44_15215. Alternatively: Polyphosphate + alpha-D-Glucose <=> Polyphosphate + alpha-D-Glucose 6-phosphate (R02189, EC 2.7.1.63). Catalysed by polyphosphate glucokinase: D7I44_16930.
Step 2: alpha-D-Glucose 6-phosphate <=> D-Glucose 1-phosphate. D-Glucose 1-phosphate <=> alpha-D-Glucose 6-phosphate (R00959, EC 5.4.2.2). Catalysed by phosphoglucomutase: D7I44_09435.
Step 3: D-Glucose 1-phosphate <=> UDP-glucose. UTP + D-Glucose 1-phosphate <=> Diphosphate + UDP-glucose (R00289, EC 2.7.7.9). Catalysed by UTP--glucose-1-phosphate uridylyltransferase: galU (D7I44_03975).

Glycine cleavage system (module M00621, complete in this genome)
Step 1: Glycine + Lipoylprotein <=> [Protein]-S8-aminomethyldihydrolipoyllysine + CO2 (R03425, EC 1.4.4.2). Catalysed by glycine cleavage system P protein (glycine dehydrogenase): gcvP (D7I44_02830).
Step 2: [Protein]-S8-aminomethyldihydrolipoyllysine + Tetrahydrofolate <=> Dihydrolipoylprotein + 5,10-Methylenetetrahydrofolate + Ammonia (R04125, EC 2.1.2.10). Catalysed by glycine cleavage system T protein (aminomethyltransferase): gcvT (D7I44_02835).
Step 3: Dihydrolipoylprotein <=> Lipoylprotein. Dihydrolipoylprotein + NAD+ <=> Lipoylprotein + NADH + H+ (R03815, EC 1.8.1.4). Catalysed by dihydrolipoyl dehydrogenase: lpdA (D7I44_06275), lpdA (D7I44_16845).
Step 4: From the substrate of step 2: Glycine + Tetrahydrofolate <=> Ammonia + 5,10-Methylenetetrahydrofolate. Glycine + Tetrahydrofolate + NAD+ <=> 5,10-Methylenetetrahydrofolate + Ammonia + CO2 + NADH + H+ (R01221, EC 1.4.1.27). Catalysed by glycine cleavage system P protein (glycine dehydrogenase): gcvP; dihydrolipoyl dehydrogenase: lpdA; glycine cleavage system T protein (aminomethyltransferase): gcvT.

Galactose degradation, Leloir pathway, galactose => alpha-D-glucose-1P (module M00632, complete in this genome)
Step 1: D-Galactose <=> alpha-D-Galactose (R10619, EC 5.1.3.3). Catalysed by aldose 1-epimerase: D7I44_04565, D7I44_09125.
Step 2: alpha-D-Galactose <=> alpha-D-Galactose 1-phosphate. ATP + alpha-D-Galactose <=> ADP + alpha-D-Galactose 1-phosphate (R01092, EC 2.7.1.6). Catalysed by galactokinase: galK (D7I44_04595).
Step 3: alpha-D-Galactose 1-phosphate + UDP-glucose <=> UDP-alpha-D-galactose + D-Glucose 1-phosphate. UDP-glucose + alpha-D-Galactose 1-phosphate <=> D-Glucose 1-phosphate + UDP-alpha-D-galactose (R00955, EC 2.7.7.12). Catalysed by UDPglucose--hexose-1-phosphate uridylyltransferase: galT (D7I44_04590).
Step 4: UDP-alpha-D-galactose <=> UDP-glucose. UDP-glucose <=> UDP-alpha-D-galactose (R00291, EC 5.1.3.2). Catalysed by UDP-glucose 4-epimerase: galE (D7I44_04570).

dTDP-L-Rha biosynthesis, Glc-1P => dTDP-L-Rha (module M00793, complete in this genome)
Step 1: D-Glucose 1-phosphate <=> dTDP-glucose. dTTP + D-Glucose 1-phosphate <=> Diphosphate + dTDP-glucose (R02328, EC 2.7.7.24). Catalysed by glucose-1-phosphate thymidylyltransferase: rfbA (D7I44_05805).
Step 2: dTDP-glucose <=> dTDP-4-oxo-6-deoxy-D-glucose. dTDP-glucose <=> dTDP-4-oxo-6-deoxy-D-glucose + H2O (R06513, EC 4.2.1.46). Catalysed by dTDP-glucose 4,6-dehydratase: rfbB (D7I44_05790), D7I44_12525.
Step 3: dTDP-4-oxo-6-deoxy-D-glucose <=> dTDP-4-dehydro-beta-L-rhamnose (R06514, EC 5.1.3.13). Catalysed by dTDP-4-dehydrorhamnose 3,5-epimerase/reductase: D7I44_05795.
Step 4: dTDP-4-dehydro-beta-L-rhamnose <=> dTDP-L-rhamnose. dTDP-L-rhamnose + NADP+ <=> dTDP-4-dehydro-beta-L-rhamnose + NADPH + H+ (R02777, EC 1.1.1.133). Catalysed by dTDP-4-dehydrorhamnose 3,5-epimerase/reductase: D7I44_05795.

Lipoic acid biosynthesis, plants and bacteria, octanoyl-ACP => dihydrolipoyl-E2/H (module M00881, complete in this genome)
Step 1: Octanoyl-[acp] <=> [Lipoyl-carrier protein E2]-N6-octanoyl-L-lysine. Octanoyl-[acp] + Lipoyl-carrier protein E2 <=> [Lipoyl-carrier protein E2]-N6-octanoyl-L-lysine + Acyl-carrier protein (R12427, EC 2.3.1.181). Catalysed by lipoyl(octanoyl) transferase: lipB (D7I44_16860).
Step 2: [Lipoyl-carrier protein E2]-N6-octanoyl-L-lysine <=> Enzyme N6-(dihydrolipoyl)lysine. [Lipoyl-carrier protein E2]-N6-octanoyl-L-lysine + [Fe-S] cluster scaffold protein carrying a [4Fe-4S]2+ cluster + 2 S-Adenosyl-L-methionine + 2 Reduced [2Fe-2S] ferredoxin + 8 H+ <=> Enzyme N6-(dihydrolipoyl)lysine + [Fe-S] cluster scaffold protein + 2 Hydrogen sulfide + 4 Fe2+ + 2 L-Methionine + 2 5'-Deoxyadenosine + 2 Oxidized [2Fe-2S] ferredoxin (R12423, EC 2.8.1.8). Catalysed by lipoyl synthase: lipA (D7I44_16865).
Step 3: From the substrate of step 1: Octanoyl-[acp] <=> [Glycine cleavage system H]-N6-octanoyl-L-lysine. Octanoyl-[acp] + Glycine cleavage system H <=> [Glycine cleavage system H]-N6-octanoyl-L-lysine + Acyl-carrier protein (R12428, EC 2.3.1.181). Catalysed by lipoyl(octanoyl) transferase: lipB.
Step 4: [Glycine cleavage system H]-N6-octanoyl-L-lysine <=> Dihydrolipoylprotein. [Glycine cleavage system H]-N6-octanoyl-L-lysine + [Fe-S] cluster scaffold protein carrying a [4Fe-4S]2+ cluster + 2 S-Adenosyl-L-methionine + 2 Reduced [2Fe-2S] ferredoxin + 8 H+ <=> Dihydrolipoylprotein + [Fe-S] cluster scaffold protein + 2 Hydrogen sulfide + 4 Fe2+ + 2 L-Methionine + 2 5'-Deoxyadenosine + 2 Oxidized [2Fe-2S] ferredoxin (R12424, EC 2.8.1.8). Catalysed by lipoyl synthase: lipA.

Pentose phosphate pathway, non-oxidative phase, fructose-6P => ribose-5P (module M00007, complete in this genome)
Step 1: D-Fructose 6-phosphate + D-Glyceraldehyde 3-phosphate <=> D-Erythrose 4-phosphate + D-Xylulose 5-phosphate. Reaction R01067.
Step 2: D-Erythrose 4-phosphate + D-Fructose 6-phosphate <=> Sedoheptulose 7-phosphate + D-Glyceraldehyde 3-phosphate. Sedoheptulose 7-phosphate + D-Glyceraldehyde 3-phosphate <=> D-Erythrose 4-phosphate + D-Fructose 6-phosphate (R08575, EC 2.2.1.2). Catalysed by transaldolase: tal (D7I44_15915).
Step 3: Sedoheptulose 7-phosphate + D-Glyceraldehyde 3-phosphate <=> D-Ribose 5-phosphate + D-Xylulose 5-phosphate. Reaction R01641.
Step 4: D-Xylulose 5-phosphate <=> D-Ribulose 5-phosphate. D-Ribulose 5-phosphate <=> D-Xylulose 5-phosphate (R01529, EC 5.1.3.1). Catalysed by ribulose-phosphate 3-epimerase: rpe (D7I44_16260).
Step 5: D-Ribulose 5-phosphate <=> D-Ribose 5-phosphate. D-Ribose 5-phosphate <=> D-Ribulose 5-phosphate (R01056, EC 5.3.1.6). Catalysed by ribose 5-phosphate isomerase B: D7I44_17595.

Coenzyme A biosynthesis, pantothenate => CoA (module M00120, complete in this genome)
Step 1: Pantothenate <=> D-4'-Phosphopantothenate. Reaction R03018.
Step 2: D-4'-Phosphopantothenate <=> (R)-4'-Phosphopantothenoyl-L-cysteine. CTP + D-4'-Phosphopantothenate + L-Cysteine <=> CMP + Diphosphate + (R)-4'-Phosphopantothenoyl-L-cysteine (R04231, EC 6.3.2.5). Catalysed by phosphopantothenoylcysteine decarboxylase / phosphopantothenate---cysteine ligase: D7I44_16295.
Step 3: (R)-4'-Phosphopantothenoyl-L-cysteine <=> Pantetheine 4'-phosphate. (R)-4'-Phosphopantothenoyl-L-cysteine <=> Pantetheine 4'-phosphate + CO2 (R03269, EC 4.1.1.36). Catalysed by phosphopantothenoylcysteine decarboxylase / phosphopantothenate---cysteine ligase: D7I44_16295.
Step 4: Pantetheine 4'-phosphate <=> Dephospho-CoA. ATP + Pantetheine 4'-phosphate <=> Diphosphate + Dephospho-CoA (R03035, EC 2.7.7.3). Catalysed by pantetheine-phosphate adenylyltransferase: D7I44_00525.
Step 5: Dephospho-CoA <=> CoA. Reaction R00130.

Leucine biosynthesis, 2-oxoisovalerate => 2-oxoisocaproate (module M00432, complete in this genome)
Step 1: 3-Methyl-2-oxobutanoic acid + Acetyl-CoA <=> alpha-Isopropylmalate. alpha-Isopropylmalate + CoA <=> Acetyl-CoA + 3-Methyl-2-oxobutanoic acid + H2O (R01213, EC 2.3.3.13). Catalysed by 2-isopropylmalate synthase: leuA (D7I44_17215).
Step 2: alpha-Isopropylmalate => (2R,3S)-3-Isopropylmalate. alpha-Isopropylmalate <=> 2-Isopropylmaleate + H2O (R03968, EC 4.2.1.33). Catalysed by 3-isopropylmalate/(R)-2-methylmalate dehydratase large subunit: leuC (D7I44_00580); 3-isopropylmalate/(R)-2-methylmalate dehydratase small subunit: leuD (D7I44_00575). Then: (2R,3S)-3-Isopropylmalate <=> 2-Isopropylmaleate + H2O (R04001, EC 4.2.1.33). Catalysed by 3-isopropylmalate/(R)-2-methylmalate dehydratase large subunit: leuC; 3-isopropylmalate/(R)-2-methylmalate dehydratase small subunit: leuD.
Step 3: (2R,3S)-3-Isopropylmalate <=> 4-Methyl-2-oxopentanoate. Reaction R04426 then R01652.

UDP-MurNAc biosynthesis, Fru-6P => UDP-MurNAc (module M00995, complete in this genome)
Step 1: D-Fructose 6-phosphate <=> D-Glucosamine 6-phosphate. Reaction R00768.
Step 2: D-Glucosamine 6-phosphate <=> alpha-D-Glucosamine 1-phosphate. Reaction R02060.
Step 3: alpha-D-Glucosamine 1-phosphate <=> N-Acetyl-alpha-D-glucosamine 1-phosphate. Acetyl-CoA + alpha-D-Glucosamine 1-phosphate <=> CoA + N-Acetyl-alpha-D-glucosamine 1-phosphate (R05332, EC 2.3.1.157). Catalysed by bifunctional UDP-N-acetylglucosamine pyrophosphorylase / glucosamine-1-phosphate N-acetyltransferase: glmU (D7I44_03380).
Step 4: N-Acetyl-alpha-D-glucosamine 1-phosphate <=> UDP-N-acetyl-alpha-D-glucosamine. UTP + N-Acetyl-alpha-D-glucosamine 1-phosphate <=> Diphosphate + UDP-N-acetyl-alpha-D-glucosamine (R00416, EC 2.7.7.23). Catalysed by bifunctional UDP-N-acetylglucosamine pyrophosphorylase / glucosamine-1-phosphate N-acetyltransferase: glmU.
Step 5: UDP-N-acetyl-alpha-D-glucosamine <=> UDP-N-acetyl-3-(1-carboxyvinyl)-D-glucosamine. Phosphoenolpyruvate + UDP-N-acetyl-alpha-D-glucosamine <=> UDP-N-acetyl-3-(1-carboxyvinyl)-D-glucosamine + Orthophosphate (R00660, EC 2.5.1.7). Catalysed by UDP-N-acetylglucosamine 1-carboxyvinyltransferase: murA (D7I44_00570).
Step 6: UDP-N-acetyl-3-(1-carboxyvinyl)-D-glucosamine <=> UDP-N-acetylmuramate. Reaction R03191 or R03192.

Adenine ribonucleotide biosynthesis, IMP => ADP,ATP (module M00049, complete in this genome)
Step 1: IMP <=> N6-(1,2-Dicarboxyethyl)-AMP. GTP + IMP + L-Aspartate <=> GDP + Orthophosphate + N6-(1,2-Dicarboxyethyl)-AMP (R01135, EC 6.3.4.4). Catalysed by adenylosuccinate synthase: D7I44_06750.
Step 2: N6-(1,2-Dicarboxyethyl)-AMP <=> AMP. Reaction R01083.
Step 3: AMP <=> ADP. ATP + AMP <=> 2 ADP (R00127, EC 2.7.4.3). Catalysed by adenylate kinase: D7I44_05145.
Step 4: ADP <=> ATP. Reaction R00331.

Glycogen degradation, glycogen => glucose-6P (module M00855, complete in this genome)
Step 1: Starch <=> D-Glucose 1-phosphate. Starch + Orthophosphate <=> Amylose + D-Glucose 1-phosphate (R02111, EC 2.4.1.1). Catalysed by glycogen phosphorylase: glgP (D7I44_00250), D7I44_00255; 4-alpha-glucanotransferase: malQ (D7I44_01320); glycogen debranching enzyme: glgX (D7I44_00245).
Step 2: D-Glucose 1-phosphate <=> D-Glucose 6-phosphate (R08639, EC 5.4.2.2). Catalysed by phosphoglucomutase: D7I44_09435.

Pentose phosphate pathway (Pentose phosphate cycle) (module M00004, partly present)
Step 1: beta-D-Glucose 6-phosphate <=> D-Glucono-1,5-lactone 6-phosphate. Reaction R02736 or R10907.
Step 2: D-Glucono-1,5-lactone 6-phosphate <=> 6-Phospho-D-gluconate. D-Glucono-1,5-lactone 6-phosphate + H2O <=> 6-Phospho-D-gluconate (R02035, EC 3.1.1.31). Catalysed by 6-phosphogluconolactonase: pgl (D7I44_15935).
Step 3: 6-Phospho-D-gluconate <=> D-Ribulose 5-phosphate. 6-Phospho-D-gluconate + NADP+ <=> D-Ribulose 5-phosphate + CO2 + NADPH + H+ (R01528, EC 1.1.1.44). Catalysed by 6-phosphogluconate dehydrogenase: gndA (D7I44_03355), gnd (D7I44_08380). Alternatively: 6-Phospho-D-gluconate + NAD+ <=> D-Ribulose 5-phosphate + CO2 + NADH + H+ (R10221, EC 1.1.1.343). Catalysed by 6-phosphogluconate dehydrogenase: gndA, gnd.
Step 4: D-Ribulose 5-phosphate <=> D-Xylulose 5-phosphate. Reaction R01529 (rpe), as in step 4 of module M00007.
Step 5: From the product of step 3: D-Ribulose 5-phosphate <=> D-Ribose 5-phosphate. Reaction R01056 (D7I44_17595), as in step 5 of module M00007.
Step 6: D-Ribose 5-phosphate + D-Xylulose 5-phosphate <=> Sedoheptulose 7-phosphate + D-Glyceraldehyde 3-phosphate. Reaction R01641.
Step 7: Sedoheptulose 7-phosphate + D-Glyceraldehyde 3-phosphate <=> D-Erythrose 4-phosphate + D-Fructose 6-phosphate. Reaction R08575 (tal), as in step 2 of module M00007.
Step 8: D-Erythrose 4-phosphate + D-Xylulose 5-phosphate <=> D-Fructose 6-phosphate + D-Glyceraldehyde 3-phosphate. Reaction R01067.
Step 9: D-Fructose 6-phosphate <=> alpha-D-Glucose 6-phosphate. Reaction R13199.
Step 10: alpha-D-Glucose 6-phosphate <=> beta-D-Glucose 6-phosphate. Reaction R02739.

F420 biosynthesis, archaea (module M00378, partly present)
Step 1: 5-Amino-6-(1-D-ribitylamino)uracil <=> 5-Amino-5-(4-hydroxybenzyl)-6-(D-ribitylimino)-5,6-dihydrouracil. 5-Amino-6-(1-D-ribitylamino)uracil + L-Tyrosine + S-Adenosyl-L-methionine <=> 5-Amino-5-(4-hydroxybenzyl)-6-(D-ribitylimino)-5,6-dihydrouracil + Iminoglycine + L-Methionine + 5'-Deoxyadenosine (R12161, EC 2.5.1.147). Catalysed by FO synthase: cofG (D7I44_06910).
Step 2: 5-Amino-5-(4-hydroxybenzyl)-6-(D-ribitylimino)-5,6-dihydrouracil <=> 7,8-Didemethyl-8-hydroxy-5-deazariboflavin. 5-Amino-5-(4-hydroxybenzyl)-6-(D-ribitylimino)-5,6-dihydrouracil + S-Adenosyl-L-methionine <=> 7,8-Didemethyl-8-hydroxy-5-deazariboflavin + Ammonia + L-Methionine + 5'-Deoxyadenosine (R12162, EC 4.3.1.32). Catalysed by FO synthase: cofG.
Step 3: New starting compound: (2S)-2-Phospholactate <=> (2S)-Lactyl-2-diphospho-5'-guanosine. (2S)-2-Phospholactate + GTP <=> (2S)-Lactyl-2-diphospho-5'-guanosine + Diphosphate (R09397, EC 2.7.7.68). Catalysed by 2-phospho-L-lactate/phosphoenolpyruvate guanylyltransferase: cofC (D7I44_06935).
Step 4: (2S)-Lactyl-2-diphospho-5'-guanosine + 7,8-Didemethyl-8-hydroxy-5-deazariboflavin <=> Coenzyme F420-0. 7,8-Didemethyl-8-hydroxy-5-deazariboflavin + (2S)-Lactyl-2-diphospho-5'-guanosine <=> Coenzyme F420-0 + GMP (R09398, EC 2.7.8.28). Catalysed by LPPG:FO 2-phospho-L-lactate transferase: D7I44_06895.
Step 5: Coenzyme F420-0 <=> Coenzyme F420-1. Coenzyme F420-0 + GTP + L-Glutamate <=> Coenzyme F420-1 + GDP + Orthophosphate (R09399, EC 6.3.2.31). Catalysed by coenzyme F420-0:L-glutamate ligase / coenzyme F420-1:gamma-L-glutamate ligase: cofE (D7I44_06940).
Step 6: Coenzyme F420-1 <=> Coenzyme F420. Coenzyme F420-1 + GTP + L-Glutamate <=> Coenzyme F420 + GDP + Orthophosphate (R09400, EC 6.3.2.34). Catalysed by coenzyme F420-0:L-glutamate ligase / coenzyme F420-1:gamma-L-glutamate ligase: cofE.

Glyoxylate cycle (module M00012, partly present)
Step 1: Acetyl-CoA + Oxaloacetate <=> Citrate. Reaction R00351 (D7I44_02555, D7I44_02750), as in step 1 of module M00010.
Step 2: Citrate <=> cis-Aconitate. Reaction R01325 (acnA), as in step 2 of module M00010.
Step 3: cis-Aconitate <=> Isocitrate. Reaction R01900 (acnA), as in step 2 of module M00010.
Step 4: Isocitrate <=> Glyoxylate. Isocitrate <=> Succinate + Glyoxylate (R00479, EC 4.1.3.1). Catalysed by isocitrate/methylisocitrate lyase: aceA (D7I44_01990).
Step 5: Acetyl-CoA + Glyoxylate <=> (S)-Malate. (S)-Malate + CoA <=> Acetyl-CoA + H2O + Glyoxylate (R00472, EC 2.3.3.9). Catalysed by malate synthase: aceB (D7I44_01985), D7I44_11775.
Step 6: (S)-Malate <=> Oxaloacetate. Reaction R00342.

Trehalose biosynthesis, D-glucose-1P => trehalose (module M00565, partly present)
Step 1: D-Glucose 1-phosphate <=> ADP-glucose. ATP + D-Glucose 1-phosphate <=> Diphosphate + ADP-glucose (R00948, EC 2.7.7.27). Catalysed by glucose-1-phosphate adenylyltransferase: glgC (D7I44_15840).
Step 2: ADP-glucose <=> Amylose. Reaction R02421.
Step 3: Amylose <=> Starch (R02110, EC 2.4.1.18). Catalysed by 1,4-alpha-glucan branching enzyme: glgB (D7I44_00265).
Step 4: Starch <=> Maltodextrin. Starch + n H2O <=> (n+1) Maltodextrin (R11261, EC 3.2.1.68). Catalysed by isoamylase: glgX (D7I44_14860).
Step 5: Maltodextrin <=> 1-alpha-D-[(1->4)-alpha-D-Glucosyl](n-1)-alpha-D-glucopyranoside. Reaction R01824.
Step 6: 1-alpha-D-[(1->4)-alpha-D-Glucosyl](n-1)-alpha-D-glucopyranoside <=> alpha,alpha-Trehalose. Reaction R11256.

Pantothenate biosynthesis, 2-oxoisovalerate/spermine => pantothenate (module M00913, partly present)
Step 1: 3-Methyl-2-oxobutanoic acid <=> 2-Dehydropantoate. 5,10-Methylenetetrahydrofolate + 3-Methyl-2-oxobutanoic acid + H2O <=> Tetrahydrofolate + 2-Dehydropantoate (R01226, EC 2.1.2.11). Catalysed by 3-methyl-2-oxobutanoate hydroxymethyltransferase: panB (D7I44_16915).
Step 2: 2-Dehydropantoate <=> (R)-Pantoate. Reaction R02472.
Step 3: New starting compound: Spermine <=> 3-Aminopropanal. Reaction R09076.
Step 4: 3-Aminopropanal <=> beta-Alanine. 3-Aminopropanal + NAD+ + H2O <=> beta-Alanine + NADH + H+ (R00904, EC 1.2.1.3). Catalysed by aldehyde dehydrogenase (NAD+): D7I44_13850.
Step 5: (R)-Pantoate + beta-Alanine <=> Pantothenate. ATP + (R)-Pantoate + beta-Alanine <=> AMP + Diphosphate + Pantothenate (R02473, EC 6.3.2.1). Catalysed by pantoate--beta-alanine ligase: D7I44_05925.

Serine biosynthesis, glycerate-3P => serine (module M00020, partly present)
Step 1: 3-Phospho-D-glycerate <=> 3-Phosphonooxypyruvate. 3-Phospho-D-glycerate + NAD+ <=> 3-Phosphonooxypyruvate + NADH + H+ (R01513, EC 1.1.1.95). Catalysed by D-3-phosphoglycerate dehydrogenase / 2-oxoglutarate reductase: D7I44_01040.
Step 2: 3-Phosphonooxypyruvate <=> O-Phospho-L-serine. Reaction R04173.
Step 3: O-Phospho-L-serine <=> L-Serine. O-Phospho-L-serine + H2O <=> L-Serine + Orthophosphate (R00582, EC 3.1.3.3). Catalysed by phosphoserine phosphatase: serB (D7I44_15845).
